AGORA2 Bacteroides caccae CL03T12C61: Propanoate metabolism
Organism: Bacteroides caccae CL03T12C61
12 reactions and 28 genes.

- Acetoacetate + ATP + CoA → Acetoacetyl-CoA + AMP + Diphosphate in the cytosol. Acetoacetyl Coenzyme A:Acetate Coa-Transferase (EC 6.2.1.16), encoded by (HMPREF1061_RS04900 or HMPREF1061_RS02340 or HMPREF1061_RS15290 or HMPREF1061_RS07745 or HMPREF1061_RS13850 or INE72_RS06755 [WP_005682264.1] or INE72_RS15795 [WP_005680910.1] or INE72_RS14320 [WP_005676424.1] or INE72_RS00050 [WP_005682659.1]) and unknown gene.
- ATP + H+ + Isobutyrate, 2-Methylpropanoate ⇌ 2-Methylpropanoyl phosphate + ADP in the cytosol. ATP:branched-chain-fatty-acid 1-phosphotransferase, encoded by INE72_RS19480 [WP_005678111.1].
- (Z)-but-2-ene-1,2,3-tricarboxylate + H2O ⇌ (2S,3R)-3-hydroxybutane-1,2,3-tricarboxylate in the cytosol. 2-Methylisocitrate Dehydratase (EC 4.2.1.99), encoded by INE72_RS13775 [WP_005677820.1] or INE72_RS13420 [WP_005680555.1] or HMPREF1061_RS16125.
- Succinyl-CoA ⇌ (R)-methylmalonyl-CoA(5-) in the cytosol. Methylmalonyl-CoA mutase (EC 5.4.99.2), encoded by HMPREF1061_RS01980 or scpA [WP_005678836.1] or HMPREF1061_RS01975.
- (R)-methylmalonyl-CoA(5-) ⇌ (S)-methylmalonyl-CoA(5-) in the cytosol. methylmalonyl-CoA epimerase (EC 5.1.99.1), encoded by mce [WP_002561104.1] or HMPREF1061_RS08880.
- (S)-methylmalonyl-CoA(5-) + Pyruvate ⇌ Oxaloacetate + Propanoyl-CoA in the cytosol. S 2 Methyl 3 oxopropanoyl CoA pyruvate carboxyltransferase, encoded by pyrB [WP_005676067.1] or HMPREF1061_RS13615.
- Malonyl-CoA + Pyruvate ⇌ Acetyl-CoA + Oxaloacetate in the cytosol. Malonyl CoA pyruvate carboxytransferase, encoded by HMPREF1061_RS13615 or pyrB [WP_005676067.1].
- choloyl-CoA(4-) + Propanoyl-CoA ⇌ 3alpha,7alpha,12alpha-trihydroxy-24-oxo-5beta-cholestan-26-oyl-CoA(4-) + CoA in the cytosol. Propanoyl-CoA:acetyl-CoA C-acyltransferase, encoded by HMPREF1061_RS11305.
- phosphate + Propanoyl-CoA → CoA + Propanoyl phosphate in the cytosol. Phosphate acetyltransferase (EC 2.3.1.8), encoded by HMPREF1061_RS05250 or pta [WP_005678975.1].
- ADP + Propanoyl phosphate ⇌ ATP + Propionate in the cytosol. Propionate kinase (EC 2.7.2.1), encoded by INE72_RS07115 [WP_005678976.1] or HMPREF1061_RS05255.
- CoA + 3-oxopropanoate + NADP+ ⇌ H+ + Malonyl-CoA + NADPH in the cytosol. 3-Oxopropanoate:NADP+ oxidoreductase (decarboxylating, CoA-acetylating), encoded by INE72_RS06945 [WP_005678936.1] or HMPREF1061_RS05085.
- 2-Oxobutanoate + CoA → Formate + Propanoyl-CoA in the cytosol. 2-Oxobutanoate formate lyase (EC 2.3.1.54), encoded by HMPREF1061_RS16645.

Genes: HMPREF1061_RS04900, HMPREF1061_RS02340, HMPREF1061_RS15290, HMPREF1061_RS07745, HMPREF1061_RS13850, INE72_RS06755, INE72_RS15795, INE72_RS14320, INE72_RS00050, INE72_RS19480, HMPREF1061_RS13615, pyrB, INE72_RS13775, INE72_RS13420, HMPREF1061_RS16125, mce, HMPREF1061_RS08880, HMPREF1061_RS01980, scpA, HMPREF1061_RS01975, INE72_RS06945, HMPREF1061_RS05085, HMPREF1061_RS16645, INE72_RS07115, HMPREF1061_RS05255, HMPREF1061_RS11305, HMPREF1061_RS05250, pta